# Nicotinate and nicotinamide metabolism - Synechococcus sp. LA31
KEGG pathway synl00760
Organism: Synechococcus sp. LA31 (Prokaryotes > Bacteria > Cyanobacteriota > Synechococcus)
The steps and any description are KEGG's general ones. This genome's genes are matched to them by orthology.
Only part of this genome's gene assignments is listed here.
Class: Metabolism > Metabolism of cofactors and vitamins

[NAD biosynthesis, aspartate => quinolinate => NAD (module M00115, complete in this genome)]
1. L-Aspartate => Iminoaspartate. L-Aspartate + Oxygen <=> Iminoaspartate + Hydrogen peroxide (R00481, EC 1.4.3.16). Catalysed by L-aspartate oxidase: nadB (KJJ24_08970).
2. Iminoaspartate => Quinolinate. Quinolinate + 2 H2O + Orthophosphate <=> Iminoaspartate + Glycerone phosphate (R04292, EC 2.5.1.72). Catalysed by quinolinate synthase: nadA (KJJ24_04920).
3. Quinolinate => Nicotinate D-ribonucleotide. Nicotinate D-ribonucleotide + Diphosphate + CO2 <=> Quinolinate + 5-Phospho-alpha-D-ribose 1-diphosphate (R03348, EC 2.4.2.19). Catalysed by nicotinate-nucleotide pyrophosphorylase (carboxylating): nadC (KJJ24_13025).
4. Nicotinate D-ribonucleotide <=> Deamino-NAD+. ATP + Nicotinate D-ribonucleotide <=> Diphosphate + Deamino-NAD+ (R03005, EC 2.7.7.18). Catalysed by nicotinate-nucleotide adenylyltransferase: KJJ24_14375.
5. Deamino-NAD+ => NAD+. ATP + Deamino-NAD+ + L-Glutamine + H2O <=> AMP + Diphosphate + NAD+ + L-Glutamate (R00257, EC 6.3.5.1). Catalysed by NAD+ synthase (glutamine-hydrolysing): KJJ24_14370.

[Further reactions]
Nicotinate D-ribonucleotide => Nicotinate D-ribonucleoside. Nicotinate D-ribonucleotide + H2O <=> Nicotinate D-ribonucleoside + Orthophosphate (R03346, EC 3.1.3.5). Catalysed by 5'/3'-nucleotidase: surE (KJJ24_00080).
Nicotinamide D-ribonucleotide <=> NAD+. ATP + Nicotinamide D-ribonucleotide <=> Diphosphate + NAD+ (R00137, EC 2.7.7.18). Catalysed by nicotinate-nucleotide adenylyltransferase: KJJ24_14375.
NAD+ => NADP+. ATP + NAD+ <=> ADP + NADP+ (R00104, EC 2.7.1.23). Catalysed by NAD+ kinase: KJJ24_00070, KJJ24_13275.
NAD+ <=> NADP+. NADPH + NAD+ + H+ <=> NADP+ + NADH + H+ (R13176, EC 7.1.1.1). Catalysed by proton-translocating NAD(P)+ transhydrogenase subunit alpha: KJJ24_00455, KJJ24_00460; proton-translocating NAD(P)+ transhydrogenase subunit beta: KJJ24_00465.
Nicotinamide D-ribonucleotide => Nicotinamide-beta-riboside. Nicotinamide D-ribonucleotide + H2O <=> Nicotinamide-beta-riboside + Orthophosphate (R02323, EC 3.1.3.5). Catalysed by 5'/3'-nucleotidase: surE.

[Modules complete in this genome]
NAD biosynthesis, aspartate => quinolinate => NAD (M00115)
